1150773.3 (emmamglass/PATHGENN): Glycine, serine and threonine metabolism
Organism: Streptococcus pyogenes JRS4
7 reactions and 10 genes.
The model file names no subsystems; reactions are grouped by the subsystem or pathway that their identifiers have in BiGG, VMH, KEGG or MetaCyc, so a group may be only a fragment of its pathway.
Gene identifiers with a prefix, such as obj:EIO64_02585, appear to be sequence matches in KEGG and can belong to other species.

1. L-O-Phosphoserine phosphohydrolase, EC 3.1.3.3
   phosphoserine + H2O -> L-Serine + Phosphate  (cytosol)
   Genes: obj:EIO64_02585 or pmg:P9301_05411

2. L-Serine Ammonia-Lyase, EC 4.2.1.13, 4.3.1.17, 4.3.1.19
   L-Serine -> NH3 + Pyruvate  (cytosol)
   Genes: spm:spyM18_2225 or spm:spyM18_2224

3. 5,10-Methylenetetrahydrofolate:glycine hydroxymethyltransferase, EC 2.1.2.1
   L-Serine + Tetrahydrofolate <-> H2O + Glycine + 5-10-Methylenetetrahydrofolate  (cytosol)
   Genes: spa:M6_Spy0863

4. Aspartate-Semialdehyde Dehydrogenase, EC 1.2.1.11
   4-Phospho-L-aspartate + NADPH + H+ <-> NADP + Phosphate + L-Aspartate4-semialdehyde  (cytosol)
   Genes: kci:CKCE_0405

5. L-2,4-diaminobutyrate:2-oxoglutarate 4-aminotransferase, EC 2.6.1.-, 2.6.1.76
   L-Aspartate4-semialdehyde + L-Glutamate <-> 2-Oxoglutarate + L-2,4-Diaminobutyrate  (cytosol)
   Genes: thk:CCZ27_04215

6. R09800, EC 3.5.4.44
   Ectoine + H2O <-> (2S)-2-acetamido-4-aminobutanoate  (cytosol)
   Genes: bcl:ABC0020 or cace:CACET_c38080

7. dihydrolipoylprotein:NAD+ oxidoreductase, EC 1.8.1.4
   Dihydrolipolprotein + NAD <-> Lipoylprotein + NADH + H+  (cytosol)
   Genes: spa:M6_Spy0779

Genes: obj:EIO64_02585, pmg:P9301_05411, thk:CCZ27_04215, spm:spyM18_2225, spm:spyM18_2224, kci:CKCE_0405, bcl:ABC0020, cace:CACET_c38080, spa:M6_Spy0779, spa:M6_Spy0863